Cardiolipin Biosynthesis CL(i-12:0/a-17:0/a-21:0/i-22:0) (SMP0050179, PW051087)

Organism: Homo sapiens
Category: Disease

Steps
1. NADH + Dihydroxyacetone phosphate + Hydrogen Ion => NAD + Glycerol 3-phosphate; enzyme: Glycerol-3-phosphate dehydrogenase [NAD(+)], cytoplasmic (GPD1)
2. Isododecanoyl-CoA + Glycerol 3-phosphate => Coenzyme A + LPA(i-12:0/0:0); enzyme: Glycerol-3-phosphate acyltransferase 1, mitochondrial (GPAM)
3. LPA(i-12:0/0:0) + Anteisoheptadecanoyl-CoA => Coenzyme A + PA(i-12:0/a-17:0); enzyme: 1-acyl-sn-glycerol-3-phosphate acyltransferase epsilon (AGPAT5)
4. Cytidine triphosphate + PA(i-12:0/a-17:0) => CDP-DG(i-12:0/a-17:0) + Pyrophosphate; enzyme: Phosphatidate cytidylyltransferase 2 (CDS2); EC 2.7.7.41
5. CDP-DG(i-12:0/a-17:0) + Glycerol 3-phosphate => Cytidine monophosphate + PGP(i-12:0/a-17:0); enzyme: CDP-diacylglycerol--glycerol-3-phosphate 3-phosphatidyltransferase, mitochondrial (PGS1); EC 2.7.8.5
6. Water + PGP(i-12:0/a-17:0) => Phosphate + PG(i-12:0/a-17:0); enzyme: Phosphatidylglycerophosphatase and protein-tyrosine phosphatase 1 (PTPMT1)
7. CDP-DG(a-21:0/i-22:0) + PG(i-12:0/a-17:0) => Cytidine monophosphate + CL(i-12:0/a-17:0/a-21:0/i-22:0); enzyme: Cardiolipin synthase (CRLS1)

Linked pathways
Glycolysis via Dihydroxyacetone phosphate

Proteins
Phosphatidate cytidylyltransferase 2 (CDS2, O95674); Cardiolipin synthase (CRLS1, Q9UJA2); CDP-diacylglycerol--glycerol-3-phosphate 3-phosphatidyltransferase, mitochondrial (PGS1, Q32NB8); Glycerol-3-phosphate acyltransferase 1, mitochondrial (GPAM, Q9HCL2); Glycerol-3-phosphate dehydrogenase [NAD(+)], cytoplasmic (GPD1, P21695); Phosphatidylglycerophosphatase and protein-tyrosine phosphatase 1 (PTPMT1, Q8WUK0); 1-acyl-sn-glycerol-3-phosphate acyltransferase epsilon (AGPAT5, Q9NUQ2)

Metabolites
Anteisoheptadecanoyl-CoA; CDP-DG(a-21:0/i-22:0); CDP-DG(i-12:0/a-17:0); CL(i-12:0/a-17:0/a-21:0/i-22:0); Coenzyme A; Cytidine monophosphate; Cytidine triphosphate; Dihydroxyacetone phosphate; Glycerol 3-phosphate; Hydrogen Ion; Isododecanoyl-CoA; LPA(i-12:0/0:0); NAD; NADH; PA(i-12:0/a-17:0); PG(i-12:0/a-17:0); PGP(i-12:0/a-17:0); Phosphate; Pyrophosphate; Water

Summary
Cardiolipin (CL) is an important component of the inner mitochondrial membrane where it constitutes about 20% of the total lipid composition. It is essential for the optimal function of numerous enzymes that are involved in mitochondrial energy metabolism. (Wikipedia) Cardiolipin biosynthesis occurs mainly in the mitochondria, but there also exists an alternative synthesis route for CDP-diacylglycerol that takes place in the endoplasmic reticulum. This second route may supplement this pathway. All membrane-localized enzymes are coloured dark green in the image. First, dihydroxyacetone phosphate (or glycerone phosphate) from glycolysis is used by the cytosolic enzyme glycerol-3-phosphate dehydrogenase [NAD(+)] to synthesize sn-glycerol 3-phosphate. Second, the mitochondrial outer membrane enzyme glycerol-3-phosphate acyltransferase esterifies an acyl-group to the sn-1 position of sn-glycerol 3-phosphate to form 1-acyl-sn-glycerol 3-phosphate (lysophosphatidic acid or LPA). Third, the enzyme 1-acyl-sn-glycerol-3-phosphate acyltransferase converts LPA into phosphatidic acid (PA or 1,2-diacyl-sn-glycerol 3-phosphate) by esterifying an acyl-group to the sn-2 position of the glycerol backbone. PA is then transferred to the inner mitochondrial membrane to continue cardiolipin synthesis. Fourth, magnesium-dependent phosphatidate cytidylyltransferase catalyzes the conversion of PA into CDP-diacylglycerol. Fifth, CDP-diacylglycerol--glycerol-3-phosphate 3-phosphatidyltransferase synthesizes phosphatidylglycerophosphate (PGP). Sixth, phosphatidylglycerophosphatase and protein-tyrosine phosphatase dephosphorylates PGP to form phosphatidylglycerol (PG). Last, cardiolipin synthase catalyzes the synthesis of cardiolipin by transferring a phosphatidyl group from a second CDP-diacylglycerol to PG. It requires a divalent metal cation cofactor. Newly synthesized cardiolipins undergo remodeling, a process carried out by the enzyme tafazzin. A mutated tafazzin gene disrupts this post-synthetic remodeling and causes Barth syndrome (BTHS), an X-linked human disease (PMID: 16973164). BTHS patients seem to lack acyl specificity and consequently, many potential cardiolipin species can exist (PMID: 16226238).

References
PMID 16678169, PMID 21173190, PMID 22409430, PMID 18238778, PMID 16460752, PMID 24549054, PMID 7772607, PMID 14702039, PMID 17974005